Pathway: Homologous recombination - Burkholderia gladioli BSR3
KEGG pathway bgd03440
Organism: Burkholderia gladioli BSR3 (Prokaryotes > Bacteria > Betaproteobacteria > Burkholderia)
Genes are placed on KEGG's reference pathway by orthology. The organism may not use every step.
Only part of this genome's gene assignments is listed here.
Class: Genetic Information Processing > Replication and repair

Genes
* bgla_1g06180: Crossover junction endodeoxyribonuclease RuvC [K01159; EC 3.1.21.10]
* bgla_1g30000: DNA polymerase III, alpha subunit [K02337; EC 2.7.7.7]
* bgla_1g05850: DNA polymerase III [K02340; EC 2.7.7.7]
* bgla_1g23620: DNA polymerase III, delta prime subunit [K02341; EC 2.7.7.7]
* bgla_1g23040: DNA polymerase III, subunits gamma and tau [K02343; EC 2.7.7.7]
* bgla_1g23460: Putative primosomal replication protein [K02686]
* bgla_1g34730: single-stranded DNA-binding protein [K03111]
* bgla_4p0320: single-strand binding protein [K03111]
* bgla_4p1950: single-strand DNA-binding protein [K03111]
* bgla_4p0900: DNA repair exonuclease-like protein [K03547]
* bgla_1g33430: Recombinase A [K03553]
* bgla_1g11750: Exodeoxyribonuclease V, alpha subunit [K03581; EC 3.1.11.5]
* bgla_1g10540: DNA repair protein RecO [K03584]
* bgla_1g17460: Superfamily I DNA and RNA helicase [K03657; EC 5.6.2.4]
